Histidine metabolism in Escherichia coli str. K-12 substr. MG1655
Subsystem of iML1515_bdo_production (SystemsBioinformatics/CatProductsAnalysis), a genome-scale metabolic model of Escherichia coli str. K-12 substr. MG1655. It holds 10 reactions and 9 genes.
The model file names no subsystems; reactions are grouped by the subsystem or pathway that their identifiers have in BiGG, VMH, KEGG or MetaCyc, so a group may be only a fragment of its pathway.

reaction | equation | compartment | EC | gene rule | PMID
PRPPS: Phosphoribosylpyrophosphate synthetase | ATP + Alpha-D-Ribose 5-phosphate <-> AMP + H+ + 5-Phospho-alpha-D-ribose 1-diphosphate | cytosol | 2.7.6.1 | prs [b1207] | -
ATPPRT: ATP phosphoribosyltransferase | ATP + 5-Phospho-alpha-D-ribose 1-diphosphate -> Diphosphate + 1-(5-Phosphoribosyl)-ATP | cytosol | 2.4.2.17 | hisG [b2019] | -
PRATPP: Phosphoribosyl-ATP pyrophosphatase | H2O + 1-(5-Phosphoribosyl)-ATP -> H+ + Diphosphate + 1-(5-Phosphoribosyl)-AMP | cytosol | 3.6.1.31 | hisI [b2026] | -
PRAMPC: Phosphoribosyl-AMP cyclohydrolase | H2O + 1-(5-Phosphoribosyl)-AMP -> 1-(5-Phosphoribosyl)-5-[(5-phosphoribosylamino)methylideneamino]imidazole-4-carboxamide | cytosol | 3.5.4.19 | hisI [b2026] | -
PRMICI: 1-(5-phosphoribosyl)-5-[(5-phosphoribosylamino)methylideneamino)imidazole-4-carboxamide isomerase | 1-(5-Phosphoribosyl)-5-[(5-phosphoribosylamino)methylideneamino]imidazole-4-carboxamide <-> 5-[(5-phospho-1-deoxyribulos-1-ylamino)methylideneamino]-1-(5-phosphoribosyl)imidazole-4-carboxamide | cytosol | 5.3.1.16 | hisA [b2024] | -
IG3PS: Imidazole-glycerol-3-phosphate synthase | L-Glutamine + 5-[(5-phospho-1-deoxyribulos-1-ylamino)methylideneamino]-1-(5-phosphoribosyl)imidazole-4-carboxamide -> 5-Amino-1-(5-Phospho-D-ribosyl)imidazole-4-carboxamide + D-erythro-1-(Imidazol-4-yl)glycerol 3-phosphate + L-Glutamate + H+ | cytosol | 4.1.3.-, 2.4.2.- | hisH [b2023] and hisF [b2025] | -
IGPDH: Imidazoleglycerol-phosphate dehydratase | D-erythro-1-(Imidazol-4-yl)glycerol 3-phosphate -> H2O + 3-(Imidazol-4-yl)-2-oxopropyl phosphate | cytosol | 4.2.1.19 | hisB [b2022] | -
HSTPT: Histidinol-phosphate transaminase | L-Glutamate + 3-(Imidazol-4-yl)-2-oxopropyl phosphate -> 2-Oxoglutarate + L-Histidinol phosphate | cytosol | 2.6.1.9 | hisC [b2021] | -
HISTP: Histidinol-phosphatase | H2O + L-Histidinol phosphate -> L-Histidinol + Phosphate | cytosol | 3.1.3.15 | hisB [b2022] | -
HISTD: Histidinol dehydrogenase | H2O + L-Histidinol + 2 NAD+ -> 3 H+ + L-Histidine + 2 NADH | cytosol | 1.1.1.23 | hisD [b2020] | -